One subsystem of Roseibacterium-elongatum (paromita98/RECONSTRUCTION-OF-GENOME-SCALE-METABOLIC-MODEL), a genome-scale metabolic model of Roseicyclus elongatus: 63 reactions and 11 genes.

1. Dodecanoyl-[acyl-carrier protein]:malonyl-CoA C-acyltransferase(decarboxylating, oxoacyl- and enoyl-reducing), EC 1.3.1.9
   H+ + NADH + (2E)-Dodecenoyl-[acp] → NAD + Dodecanoyl-ACP  (cytosol)
   Genes: NZ_CP004372_1_2339154_2339912 or NZ_CP004372_1_2574531_2573767 or NZ_CP004372_1_564918_566282 or NZ_CP004372_1_686405_685023

2. dodecanoyl-[acyl-carrier-protein]:malonyl-[acyl-carrier-protein] C-acyltransferase (decarboxylating), EC 2.3.1.179, 2.3.1.41
   H+ + Dodecanoyl-ACP + Malonyl-acyl-carrierprotein- → CO2 + 3-oxotetradecanoyl-acp + ACP  (cytosol)
   Genes: NZ_CP004372_1_2315392_2316636 or NZ_CP004372_1_2337921_2339135 or NZ_CP004372_1_2444544_2443573 or NZ_CP004372_1_2865011_2863818 or NZ_CP004372_1_564918_566282 or NZ_CP004372_1_686405_685023

3. (3R)-3-Hydroxytetradecanoyl-[acyl-carrier-protein]:NADP+ oxidoreductase, EC 1.1.1.100
   NADP + HMA ⇌ H+ + NADPH + 3-oxotetradecanoyl-acp  (cytosol)
   Genes: NZ_CP004372_1_2314027_2314761 or NZ_CP004372_1_564918_566282 or NZ_CP004372_1_686405_685023

4. Dodecanoyl-[acyl-carrier-protein] hydrolase, EC 3.1.2.21
   H2O + Dodecanoyl-ACP → H+ + ACP + ddca  (cytosol)
   Genes: NZ_CP004372_1_597142_594761 or NZ_CP004372_1_613768_611693

5. (3R)-3-Hydroxybutanoyl-[acyl-carrier-protein] hydro-lyase, EC 4.2.1.59, 4.2.1.58, 4.2.1.60, 4.2.1.61
   (R)-3-Hydroxybutanoyl-[acyl-carrier protein] → H2O + But-2-enoyl-[acyl-carrier protein]  (cytosol)

6. Butyryl-[acyl-carrier protein]:malonyl-CoA C-acyltransferase(decarboxylating, oxoacyl- and enoyl-reducing), EC 1.3.1.9
   H+ + NADH + But-2-enoyl-[acyl-carrier protein] → NAD + Butyryl-ACP  (cytosol)
   Genes: NZ_CP004372_1_2339154_2339912 or NZ_CP004372_1_2574531_2573767 or NZ_CP004372_1_564918_566282 or NZ_CP004372_1_686405_685023

7. butyryl-[acyl-carrier protein]:malonyl-[acyl-carrier-protein] C-acyltransferase (decarboxylating), EC 2.3.1.179, 2.3.1.41
   H+ + Butyryl-ACP + Malonyl-acyl-carrierprotein- → CO2 + 3-Oxohexanoyl-[acp] + ACP  (cytosol)
   Genes: NZ_CP004372_1_2315392_2316636 or NZ_CP004372_1_2337921_2339135 or NZ_CP004372_1_2444544_2443573 or NZ_CP004372_1_2865011_2863818 or NZ_CP004372_1_564918_566282 or NZ_CP004372_1_686405_685023

8. (3R)-3-Hydroxyhexanoyl-[acyl-carrier-protein]:NADP+ oxidoreductase, EC 1.1.1.100
   NADP + D-3-Hydroxyhexanoyl-[acp] ⇌ H+ + NADPH + 3-Oxohexanoyl-[acp]  (cytosol)
   Genes: NZ_CP004372_1_2314027_2314761 or NZ_CP004372_1_564918_566282 or NZ_CP004372_1_686405_685023

9. 3-hydroxyacyl-[acyl-carrier-protein] dehydratase (n-C4:0), EC 4.2.1.59, 4.2.1.58, 4.2.1.60, 4.2.1.61
   (R)-3-Hydroxyacyl-[acyl-carrier protein] ⇌ H2O + But-2-enoyl-[acyl-carrier protein]  (cytosol)

10. (3R)-3-Hydroxybutanoyl-[acyl-carrier-protein] hydro-lyase, EC 2.3.1.86
   D-3-Hydroxyhexanoyl-[acp] ⇌ H2O + (2E)-Hexenoyl-[acp]  (cytosol)
   Genes: NZ_CP004372_1_564918_566282 or NZ_CP004372_1_686405_685023

11. Hexanoyl-[acyl-carrier protein]:malonyl-CoA C-acyltransferase(decarboxylating, oxoacyl- and enoyl-reducing), EC 1.3.1.9
   H+ + NADH + (2E)-Hexenoyl-[acp] → NAD + Hexanoyl-ACP  (cytosol)
   Genes: NZ_CP004372_1_2339154_2339912 or NZ_CP004372_1_2574531_2573767 or NZ_CP004372_1_564918_566282 or NZ_CP004372_1_686405_685023

12. hexanoyl-[acyl-carrier protein]:malonyl-[acyl-carrier-protein] C-acyltransferase (decarboxylating), EC 2.3.1.179, 2.3.1.41
   H+ + Hexanoyl-ACP + Malonyl-acyl-carrierprotein- → CO2 + 3-oxooctanoyl-acp + ACP  (cytosol)
   Genes: NZ_CP004372_1_2315392_2316636 or NZ_CP004372_1_2337921_2339135 or NZ_CP004372_1_2444544_2443573 or NZ_CP004372_1_2865011_2863818 or NZ_CP004372_1_564918_566282 or NZ_CP004372_1_686405_685023

13. (3R)-3-Hydroxyoctanoyl-[acyl-carrier-protein]:NADP+ oxidoreductase, EC 1.1.1.100
   NADP + (R)-3-Hydroxyoctanoyl-[acyl-carrier protein] ⇌ H+ + NADPH + 3-oxooctanoyl-acp  (cytosol)
   Genes: NZ_CP004372_1_2314027_2314761 or NZ_CP004372_1_564918_566282 or NZ_CP004372_1_686405_685023

14. (3R)-3-Hydroxypalmitoyl-[acyl-carrier-protein] hydro-lyase, EC 2.3.1.86
   R-3-hydroxypalmitoyl-acyl-carrierprotein- ⇌ H2O + (2E)-Hexadecenoyl-[acp]  (cytosol)
   Genes: NZ_CP004372_1_564918_566282 or NZ_CP004372_1_686405_685023

15. Hexadecanoyl-[acyl-carrier protein]:malonyl-CoA C-acyltransferase(decarboxylating, oxoacyl- and enoyl-reducing), EC 1.3.1.9
   H+ + NADH + (2E)-Hexadecenoyl-[acp] → NAD + hexadecanoyl-acp  (cytosol)
   Genes: NZ_CP004372_1_2339154_2339912 or NZ_CP004372_1_2574531_2573767 or NZ_CP004372_1_564918_566282 or NZ_CP004372_1_686405_685023

16. trans hexadecenoyl-[acp] reductase, EC 1.3.1.9
   H+ + NADH + (2E)-Hexadecenoyl-[acp] → NAD + Palmitoyl-ACP  (cytosol)
   Genes: NZ_CP004372_1_2339154_2339912 or NZ_CP004372_1_2574531_2573767

17. 3-oxoacyl-[acyl-carrier-protein] synthase (n-C18:0), EC 2.3.1.179, 2.3.1.41
   H+ + Malonyl-acyl-carrierprotein- + Palmitoyl-ACP → CO2 + ACP + 3-Oxooctadecanoyl-[acyl-carrier protein]  (cytosol)
   Genes: NZ_CP004372_1_2315392_2316636 or NZ_CP004372_1_2337921_2339135 or NZ_CP004372_1_2865011_2863818

18. 3-oxoacyl-[acyl-carrier-protein] reductase (n-C18:0), EC 1.1.1.100
   H+ + NADPH + 3-Oxooctadecanoyl-[acyl-carrier protein] ⇌ NADP + R-3-Hydroxyoctadecanoyl-acyl-carrierprotein-  (cytosol)
   Genes: NZ_CP004372_1_2314027_2314761

19. 3-hydroxyacyl-[acyl-carrier-protein] dehydratase (n-C18:0), EC 4.2.1.59, 4.2.1.58, 4.2.1.60, 4.2.1.61
   R-3-Hydroxyoctadecanoyl-acyl-carrierprotein- → H2O + trans-octadec-2-enoyl-[acyl-carrier protein]  (cytosol)

20. (3R)-3-Hydroxybutanoyl-[acyl-carrier-protein] hydro-lyase, EC 2.3.1.86
   (R)-3-Hydroxyoctanoyl-[acyl-carrier protein] → H2O + (2E)-Octenoyl-[acp]  (cytosol)
   Genes: NZ_CP004372_1_564918_566282 or NZ_CP004372_1_686405_685023

21. Octanoyl-[acyl-carrier protein]:malonyl-CoA C-acyltransferase(decarboxylating, oxoacyl- and enoyl-reducing), EC 1.3.1.9
   H+ + NADH + (2E)-Octenoyl-[acp] → NAD + Octanoyl-ACP  (cytosol)
   Genes: NZ_CP004372_1_2339154_2339912 or NZ_CP004372_1_2574531_2573767 or NZ_CP004372_1_564918_566282 or NZ_CP004372_1_686405_685023

22. Octanoyl-[acyl-carrier protein]:malonyl-[acyl-carrier-protein] C-acyltransferase (decarboxylating), EC 2.3.1.179, 2.3.1.41
   H+ + Octanoyl-ACP + Malonyl-acyl-carrierprotein- → CO2 + 3-oxodecanoyl-acp + ACP  (cytosol)
   Genes: NZ_CP004372_1_2315392_2316636 or NZ_CP004372_1_2337921_2339135 or NZ_CP004372_1_2444544_2443573 or NZ_CP004372_1_2865011_2863818 or NZ_CP004372_1_564918_566282 or NZ_CP004372_1_686405_685023

23. (3R)-3-Hydroxydecanoyl-[acyl-carrier-protein]:NADP+ oxidoreductase, EC 1.1.1.100
   H+ + NADPH + 3-oxodecanoyl-acp → NADP + (R)-3-Hydroxydecanoyl-[acyl-carrier protein]  (cytosol)
   Genes: NZ_CP004372_1_2314027_2314761 or NZ_CP004372_1_564918_566282 or NZ_CP004372_1_686405_685023

24. (3R)-3-Hydroxybutanoyl-[acyl-carrier-protein] hydro-lyase, EC 2.3.1.86
   (R)-3-Hydroxydecanoyl-[acyl-carrier protein] ⇌ H2O + (2E)-Decenoyl-[acp]  (cytosol)
   Genes: NZ_CP004372_1_564918_566282 or NZ_CP004372_1_686405_685023

25. Decanoyl-[acyl-carrier protein]:malonyl-CoA C-acyltransferase(decarboxylating, oxoacyl- and enoyl-reducing), EC 1.3.1.9
   H+ + NADH + (2E)-Decenoyl-[acp] → NAD + Decanoyl-ACP  (cytosol)
   Genes: NZ_CP004372_1_2339154_2339912 or NZ_CP004372_1_2574531_2573767 or NZ_CP004372_1_564918_566282 or NZ_CP004372_1_686405_685023

26. Decanoyl-[acyl-carrier protein]:malonyl-[acyl-carrier-protein] C-acyltransferase (decarboxylating), EC 2.3.1.179, 2.3.1.41
   H+ + Decanoyl-ACP + Malonyl-acyl-carrierprotein- → CO2 + 3-oxododecanoyl-acp + ACP  (cytosol)
   Genes: NZ_CP004372_1_2315392_2316636 or NZ_CP004372_1_2337921_2339135 or NZ_CP004372_1_2444544_2443573 or NZ_CP004372_1_2865011_2863818 or NZ_CP004372_1_564918_566282 or NZ_CP004372_1_686405_685023

27. (3R)-3-Hydroxydodecanoyl-[acyl-carrier-protein]:NADP+ oxidoreductase, EC 1.1.1.100
   NADP + D-3-Hydroxydodecanoyl-[acp] ⇌ H+ + NADPH + 3-oxododecanoyl-acp  (cytosol)
   Genes: NZ_CP004372_1_2314027_2314761 or NZ_CP004372_1_564918_566282 or NZ_CP004372_1_686405_685023

28. fatty-acyl-ACP hydrolase, EC 3.1.2.14
   H2O + Decanoyl-ACP → H+ + ACP + Decanoate  (cytosol)

29. fatty-acyl-ACP hydrolase, EC 3.1.2.14
   H2O + Octanoyl-ACP → H+ + ACP + octanoate  (cytosol)

30. (3R)-3-Hydroxypalmitoyl-[acyl-carrier-protein] hydro-lyase, EC 2.3.1.86
   HMA ⇌ H2O + (2E)-Tetradecenoyl-[acp]  (cytosol)
   Genes: NZ_CP004372_1_564918_566282 or NZ_CP004372_1_686405_685023

31. Tetradecanoyl-[acyl-carrier protein]:malonyl-CoA C-acyltransferase(decarboxylating, oxoacyl- and enoyl-reducing), EC 1.3.1.9
   H+ + NADH + (2E)-Tetradecenoyl-[acp] → NAD + Myristoyl-ACP  (cytosol)
   Genes: NZ_CP004372_1_2339154_2339912 or NZ_CP004372_1_2574531_2573767 or NZ_CP004372_1_564918_566282 or NZ_CP004372_1_686405_685023

32. Tetradecanoyl-[acyl-carrier protein]:malonyl-[acyl-carrier-protein] C-acyltransferase (decarboxylating), EC 2.3.1.179, 2.3.1.41
   H+ + Myristoyl-ACP + Malonyl-acyl-carrierprotein- → CO2 + 3-oxohexadecanoyl-acp + ACP  (cytosol)
   Genes: NZ_CP004372_1_2315392_2316636 or NZ_CP004372_1_2337921_2339135 or NZ_CP004372_1_2444544_2443573 or NZ_CP004372_1_2865011_2863818 or NZ_CP004372_1_564918_566282 or NZ_CP004372_1_686405_685023

33. (3R)-3-Hydroxypalmitoyl-[acyl-carrier-protein]:NADP+ oxidoreductase, EC 1.1.1.100
   NADP + R-3-hydroxypalmitoyl-acyl-carrierprotein- ⇌ H+ + NADPH + 3-oxohexadecanoyl-acp  (cytosol)
   Genes: NZ_CP004372_1_2314027_2314761 or NZ_CP004372_1_564918_566282 or NZ_CP004372_1_686405_685023

34. fatty-acyl-ACP hydrolase, EC 3.1.2.14
   H2O + Myristoyl-ACP → H+ + ACP + Myristic acid  (cytosol)

35. (3R)-3-Hydroxybutanoyl-[acyl-carrier protein]:NADP+ oxidoreductase, EC 1.1.1.100
   NADP + (R)-3-Hydroxybutanoyl-[acyl-carrier protein] ⇌ H+ + NADPH + Acetoacetyl-ACP  (cytosol)
   Genes: NZ_CP004372_1_2314027_2314761 or NZ_CP004372_1_564918_566282 or NZ_CP004372_1_686405_685023

36. acyl-[acyl-carrier-protein]:NAD+ oxidoreductase, EC 1.3.1.9
   H+ + NADH + trans-2,3-Dehydroacyl-[acyl-carrier protein] → NAD + Acyl-[acyl-carrier protein]  (cytosol)
   Genes: NZ_CP004372_1_2339154_2339912 or NZ_CP004372_1_2574531_2573767

37. (3R)-3-Hydroxypalmitoyl-[acyl-carrier protein] hydro-lyase, EC 4.2.1.59, 4.2.1.58, 4.2.1.60, 4.2.1.61
   R-3-hydroxypalmitoyl-acyl-carrierprotein- ⇌ H2O + 2-Hexadecenoyl-[acyl-carrier protein]  (cytosol)

38. rxn07579, EC 1.3.1.9
   H+ + NADH + (2E)-Octadecenoyl-[acp] → NAD + Stearoyl-[acyl-carrier protein]  (cytosol)
   Genes: NZ_CP004372_1_2339154_2339912 or NZ_CP004372_1_2574531_2573767

39. RXN-9548, EC 3.1.2.14
   H2O + Stearoyl-[acyl-carrier protein] → H+ + ACP + ocdca  (cytosol)

40. 3-oxoacyl-[acyl-carrier-protein] synthase (n-C12:1), EC 2.3.1.179, 2.3.1.41
   H+ + Malonyl-acyl-carrierprotein- + cis-dec-3-enoyl-[acyl-carrier protein] → CO2 + ACP + 3-oxo-cis-dodec-5-enoyl-[acyl-carrier protein]  (cytosol)
   Genes: NZ_CP004372_1_2315392_2316636 or NZ_CP004372_1_2337921_2339135 or NZ_CP004372_1_2865011_2863818

41. 3-oxoacyl-[acyl-carrier-protein] reductase (n-C12:1), EC 1.1.1.100
   H+ + NADPH + 3-oxo-cis-dodec-5-enoyl-[acyl-carrier protein] ⇌ NADP + (R)-3-hydroxy-cis-dodec-5-enoyl-[acyl-carrier protein]  (cytosol)
   Genes: NZ_CP004372_1_2314027_2314761

42. 3-hydroxyacyl-[acyl-carrier-protein] dehydratase (n-C12:1), EC 4.2.1.59, 4.2.1.58, 4.2.1.60, 4.2.1.61
   (R)-3-hydroxy-cis-dodec-5-enoyl-[acyl-carrier protein] → H2O + trans-3-cis-5-dodecenoyl-[acyl-carrier protein]  (cytosol)

43. enoyl-[acyl-carrier-protein] reductase (NADH) (n-C12:1), EC 1.3.1.9
   H+ + NADH + trans-3-cis-5-dodecenoyl-[acyl-carrier protein] ⇌ NAD + cis-dodec-5-enoyl-[acyl-carrier protein]  (cytosol)
   Genes: NZ_CP004372_1_2339154_2339912 or NZ_CP004372_1_2574531_2573767

44. 3-oxoacyl-[acyl-carrier-protein] synthase (n-C14:1), EC 2.3.1.179, 2.3.1.41
   H+ + Malonyl-acyl-carrierprotein- + cis-dodec-5-enoyl-[acyl-carrier protein] → CO2 + ACP + 3-oxo-cis-myristol-7-eoyl-[acyl-carrier protein]  (cytosol)
   Genes: NZ_CP004372_1_2315392_2316636 or NZ_CP004372_1_2337921_2339135 or NZ_CP004372_1_2865011_2863818

45. 3-oxoacyl-[acyl-carrier-protein] reductase (n-C14:1), EC 1.1.1.100
   H+ + NADPH + 3-oxo-cis-myristol-7-eoyl-[acyl-carrier protein] ⇌ NADP + (R)-3-hydroxy-cis-myristol-7-eoyl-[acyl-carrier protein]  (cytosol)
   Genes: NZ_CP004372_1_2314027_2314761

46. 3-hydroxyacyl-[acyl-carrier-protein] dehydratase (n-C14:1), EC 4.2.1.59, 4.2.1.58, 4.2.1.60, 4.2.1.61
   (R)-3-hydroxy-cis-myristol-7-eoyl-[acyl-carrier protein] → H2O + trans-3-cis-7-myristoleoyl-[acyl-carrier protein]  (cytosol)

47. enoyl-[acyl-carrier-protein] reductase (NADH) (n-C14:1), EC 1.3.1.9
   H+ + NADH + trans-3-cis-7-myristoleoyl-[acyl-carrier protein] ⇌ NAD + Tetradecenoyl-ACP  (cytosol)
   Genes: NZ_CP004372_1_2339154_2339912 or NZ_CP004372_1_2574531_2573767

48. 3-oxoacyl-[acyl-carrier-protein] synthase (n-C16:1), EC 2.3.1.179, 2.3.1.41
   H+ + Malonyl-acyl-carrierprotein- + Tetradecenoyl-ACP → CO2 + ACP + 3-oxo-cis-palm-9-eoyl-[acyl-carrier protein]  (cytosol)
   Genes: NZ_CP004372_1_2315392_2316636 or NZ_CP004372_1_2337921_2339135 or NZ_CP004372_1_2865011_2863818

49. 3-oxoacyl-[acyl-carrier-protein] reductase (n-C16:1), EC 1.1.1.100
   H+ + NADPH + 3-oxo-cis-palm-9-eoyl-[acyl-carrier protein] ⇌ NADP + (R)-3-hydroxy-cis-palm-9-eoyl-[acyl-carrier protein]  (cytosol)
   Genes: NZ_CP004372_1_2314027_2314761

50. 3-hydroxyacyl-[acyl-carrier-protein] dehydratase (n-C16:1), EC 4.2.1.59, 4.2.1.58, 4.2.1.60, 4.2.1.61
   (R)-3-hydroxy-cis-palm-9-eoyl-[acyl-carrier protein] → H2O + trans-3-cis-9-palmitoleoyl-[acyl-carrier protein]  (cytosol)

51. enoyl-[acyl-carrier-protein] reductase (NADH) (n-C16:1), EC 1.3.1.9
   H+ + NADH + trans-3-cis-9-palmitoleoyl-[acyl-carrier protein] ⇌ NAD + Hexadecenoyl-ACP  (cytosol)
   Genes: NZ_CP004372_1_2339154_2339912 or NZ_CP004372_1_2574531_2573767

52. 3-oxoacyl-[acyl-carrier-protein] synthase (n-C18:1), EC 2.3.1.179, 2.3.1.41
   H+ + Malonyl-acyl-carrierprotein- + Hexadecenoyl-ACP → CO2 + ACP + 3-oxo-cis-vacc-11-enoyl-[acyl-carrier protein]  (cytosol)
   Genes: NZ_CP004372_1_2315392_2316636 or NZ_CP004372_1_2337921_2339135 or NZ_CP004372_1_2865011_2863818

53. 3-oxoacyl-[acyl-carrier-protein] reductase (n-C18:1), EC 1.1.1.100
   H+ + NADPH + 3-oxo-cis-vacc-11-enoyl-[acyl-carrier protein] ⇌ NADP + (R)-3-hydroxy-cis-vacc-11-enoyl-[acyl-carrier protein]  (cytosol)
   Genes: NZ_CP004372_1_2314027_2314761

54. 3-hydroxyacyl-[acyl-carrier-protein] dehydratase (n-C18:1), EC 4.2.1.59, 4.2.1.58, 4.2.1.60, 4.2.1.61
   (R)-3-hydroxy-cis-vacc-11-enoyl-[acyl-carrier protein] → H2O + trans-3-cis-11-vacceoyl-[acyl-carrier protein]  (cytosol)

55. enoyl-[acyl-carrier-protein] reductase (NADH) (n-C18:1), EC 1.3.1.9
   H+ + NADH + trans-3-cis-11-vacceoyl-[acyl-carrier protein] ⇌ NAD + Octadecenoyl-ACP  (cytosol)
   Genes: NZ_CP004372_1_2339154_2339912 or NZ_CP004372_1_2574531_2573767

56. fatty-acyl-ACP hydrolase, EC 3.1.2.14
   H2O + Octadecanoyl-ACP → H+ + ACP + ocdca  (cytosol)

57. b-ketoacyl synthetase (Iso-C14:0), EC 2.3.1.179, 2.3.1.41
   12 H+ + 8 NADPH + 4 Malonyl-acyl-carrierprotein- + Iso-C6:0 ACP → 4 H2O + 4 CO2 + 8 NADP + 4 ACP + Iso-C14:0 ACP  (cytosol)
   Genes: NZ_CP004372_1_2315392_2316636 or NZ_CP004372_1_2337921_2339135 or NZ_CP004372_1_2865011_2863818

58. b-ketoacyl synthetase (Iso-C15:0), EC 2.3.1.179, 2.3.1.41
   12 H+ + 8 NADPH + 4 Malonyl-acyl-carrierprotein- + Iso-C7:0 ACP → 4 H2O + 4 CO2 + 8 NADP + 4 ACP + iso-C15:0 ACP  (cytosol)
   Genes: NZ_CP004372_1_2315392_2316636 or NZ_CP004372_1_2337921_2339135 or NZ_CP004372_1_2865011_2863818

59. b-ketoacyl synthetase (C15:0), EC 2.3.1.179, 2.3.1.41
   15 H+ + 10 NADPH + 5 Malonyl-acyl-carrierprotein- + Fatty Acid (n-C5:0 ACP) → 5 H2O + 5 CO2 + 10 NADP + 5 ACP + pentadecanoyl-ACP (n-C15:0ACP)  (cytosol)
   Genes: NZ_CP004372_1_2315392_2316636 or NZ_CP004372_1_2337921_2339135 or NZ_CP004372_1_2865011_2863818

60. b-ketoacyl synthetase (Iso-C16:0), EC 2.3.1.179, 2.3.1.41
   15 H+ + 10 NADPH + 5 Malonyl-acyl-carrierprotein- + Iso-C6:0 ACP → 5 H2O + 5 CO2 + 10 NADP + 5 ACP + Iso-C16:0 ACP  (cytosol)
   Genes: NZ_CP004372_1_2315392_2316636 or NZ_CP004372_1_2337921_2339135 or NZ_CP004372_1_2865011_2863818

61. b-ketoacyl synthetase (C17:0), EC 2.3.1.179, 2.3.1.41
   18 H+ + 12 NADPH + 6 Malonyl-acyl-carrierprotein- + Fatty Acid (n-C5:0 ACP) → 6 H2O + 6 CO2 + 12 NADP + 6 ACP + heptadecanoyl-ACP (n-C17:0ACP)  (cytosol)
   Genes: NZ_CP004372_1_2315392_2316636 or NZ_CP004372_1_2337921_2339135 or NZ_CP004372_1_2865011_2863818

62. MALONYL-ACPDECARBOX-RXN, EC 2.3.1.179, 2.3.1.41
   H+ + Malonyl-acyl-carrierprotein- → CO2 + Acetyl-ACP  (cytosol)
   Genes: NZ_CP004372_1_2315392_2316636 or NZ_CP004372_1_2337921_2339135 or NZ_CP004372_1_2865011_2863818

63. Acyl-[acyl-carrier-protein]:malonyl-[acyl-carrier-protein] C-acyltransferase (decarboxylating), EC 2.3.1.179, 2.3.1.41
   H+ + Malonyl-acyl-carrierprotein- + Acetyl-ACP → CO2 + Acetoacetyl-ACP + ACP  (cytosol)
   Genes: NZ_CP004372_1_2315392_2316636 or NZ_CP004372_1_2337921_2339135 or NZ_CP004372_1_2444544_2443573 or NZ_CP004372_1_2865011_2863818 or NZ_CP004372_1_564918_566282 or NZ_CP004372_1_686405_685023

Genes: NZ_CP004372_1_2339154_2339912, NZ_CP004372_1_2574531_2573767, NZ_CP004372_1_564918_566282, NZ_CP004372_1_686405_685023, NZ_CP004372_1_2314027_2314761, NZ_CP004372_1_2315392_2316636, NZ_CP004372_1_2337921_2339135, NZ_CP004372_1_2444544_2443573, NZ_CP004372_1_2865011_2863818, NZ_CP004372_1_597142_594761, NZ_CP004372_1_613768_611693

Subsystem: palmitoleate biosynthesis I (from (5Z)-dodec-5-enoate)